Glycerophospholipid metabolism in an organism or community that the file does not name (part 1 of 2)
Subsystem of ecoli_ac (vandanparmar/PartIIIProject), a genome-scale metabolic model of an organism or community that the file does not name. It holds 248 reactions.
The model file names no subsystems; reactions are grouped by the subsystem or pathway that their identifiers have in BiGG, VMH, KEGG or MetaCyc, so a group may be only a fragment of its pathway.

1. Acyl-(acyl carrier protein):phosphate acyltransferase (C12:0) (ACPPAT120)
   H+ + Phosphate + Dodecanoyl-ACP (n-C12:0ACP) → ACP + Dodecanoly-phosphate (n-C12:0)  (cytosol)

2. Acyl-phosphate:glycerol-3-phosphate acyltransferase (C12:0) (APG3PAT120)
   Dodecanoly-phosphate (n-C12:0) + Glycerol 3-phosphate → H+ + Phosphate + 1-dodecanoyl-sn-glycerol 3-phosphate  (cytosol)

3. 1-tetradecanoyl-sn-glycerol 3-phosphate O-acyltransferase (n-C12:0) (AGPAT120), EC 2.3.1.51
   Dodecanoyl-ACP (n-C12:0ACP) + 1-dodecanoyl-sn-glycerol 3-phosphate → ACP + 1,2-didodecanoyl-sn-glycerol 3-phosphate  (cytosol)

4. CDP-diacylglycerol synthetase (n-C12:0) (DASYN120), EC 2.7.7.41
   H+ + 1,2-didodecanoyl-sn-glycerol 3-phosphate + CTP C9H12N3O14P3 → Diphosphate + CDP-1,2-didodecanoylglycerol  (cytosol)

5. CDP-Diacylglycerol pyrophostatase (n-C12:0) (CDAPPA120), EC 3.6.1.26
   H2O + CDP-1,2-didodecanoylglycerol → 2 H+ + 1,2-didodecanoyl-sn-glycerol 3-phosphate + CMP C9H12N3O8P  (cytosol)

6. Phosphatidate phosphatase (n-C12:0) (PAPA120)
   H2O + 1,2-didodecanoyl-sn-glycerol 3-phosphate → 1,2-Diacyl-sn-glycerol (didodecanoyl, n-C12:0) + Phosphate  (cytosol)

7. Diacylglycerol kinase (n-C12:0) (DAGK120)
   1,2-Diacyl-sn-glycerol (didodecanoyl, n-C12:0) + ATP C10H12N5O13P3 → ADP C10H12N5O10P2 + H+ + 1,2-didodecanoyl-sn-glycerol 3-phosphate  (cytosol)

8. Phosphatidylglycerol synthase (n-C12:0) (PGSA120), EC 2.7.8.5
   Glycerol 3-phosphate + CDP-1,2-didodecanoylglycerol → H+ + CMP C9H12N3O8P + Phosphatidylglycerophosphate (didodecanoyl, n-C12:0)  (cytosol)

9. Phosphatidylglycerol phosphate phosphatase (n-C14:0) (PGPP120), EC 3.1.3.27
   H2O + Phosphatidylglycerophosphate (didodecanoyl, n-C12:0) → Phosphate + Phosphatidylglycerol (didodecanoyl, n-C12:0)  (cytosol)

10. Lysophospholipase L2 (acyltransferase, 2-acyl-glycerophosphoethanolamine, n-C12:0) (LPLIPAL2ATE120)
   2-Acyl-sn-glycero-3-phosphoethanolamine (n-C12:0) + Phosphatidylglycerol (didodecanoyl, n-C12:0) → Sn-Glycero-3-phosphoethanolamine + Acyl phosphatidylglycerol (n-C12:0)  (cytosol)

11. Glycerophosphodiester phosphodiesterase (Glycerophosphoethanolamine) (GPDDA2), EC 3.1.4.2, 3.1.4.46
   H2O + Sn-Glycero-3-phosphoethanolamine → H+ + Glycerol 3-phosphate + Ethanolamine  (cytosol)

12. Acyl-phosphate:glycerol-3-phosphate acyltransferase (C14:0) (APG3PAT140)
   Tetradecanoyl-phosphate (n-C14:0) + Glycerol 3-phosphate → H+ + Phosphate + 1-tetradecanoyl-sn-glycerol 3-phosphate  (cytosol)

13. 1-tetradecanoyl-sn-glycerol 3-phosphate O-acyltransferase (n-C14:0) (AGPAT140), EC 2.3.1.51
   Myristoyl-ACP (n-C14:0ACP) + 1-tetradecanoyl-sn-glycerol 3-phosphate → ACP + 1,2-ditetradecanoyl-sn-glycerol 3-phosphate  (cytosol)

14. CDP-diacylglycerol synthetase (n-C14:0) (DASYN140), EC 2.7.7.41
   H+ + 1,2-ditetradecanoyl-sn-glycerol 3-phosphate + CTP C9H12N3O14P3 → Diphosphate + CDP-1,2-ditetradecanoylglycerol  (cytosol)

15. CDP-Diacylglycerol pyrophostatase (n-C14:0) (CDAPPA140), EC 3.6.1.26
   H2O + CDP-1,2-ditetradecanoylglycerol → 2 H+ + 1,2-ditetradecanoyl-sn-glycerol 3-phosphate + CMP C9H12N3O8P  (cytosol)

16. Phosphatidate phosphatase (n-C14:0) (PAPA140)
   H2O + 1,2-ditetradecanoyl-sn-glycerol 3-phosphate → 1,2-Diacyl-sn-glycerol (ditetradecanoyl, n-C14:0) + Phosphate  (cytosol)

17. Diacylglycerol kinase (n-C14:0) (DAGK140)
   1,2-Diacyl-sn-glycerol (ditetradecanoyl, n-C14:0) + ATP C10H12N5O13P3 → ADP C10H12N5O10P2 + H+ + 1,2-ditetradecanoyl-sn-glycerol 3-phosphate  (cytosol)

18. Phosphatidylglycerol synthase (n-C14:0) (PGSA140)
   Glycerol 3-phosphate + CDP-1,2-ditetradecanoylglycerol → H+ + CMP C9H12N3O8P + Phosphatidylglycerophosphate (ditetradecanoyl, n-C14:0)  (cytosol)

19. Phosphatidylglycerol phosphate phosphatase (n-C14:0) (PGPP140)
   H2O + Phosphatidylglycerophosphate (ditetradecanoyl, n-C14:0) → Phosphate + Phosphatidylglycerol (ditetradecanoyl, n-C14:0)  (cytosol)

20. Lysophospholipase L2 (acyltransferase, 2-acyl-glycerophosphoethanolamine, n-C14:0) (LPLIPAL2ATE140)
   2-Acyl-sn-glycero-3-phosphoethanolamine (n-C14:0) + Phosphatidylglycerol (ditetradecanoyl, n-C14:0) → Sn-Glycero-3-phosphoethanolamine + Acyl phosphatidylglycerol (n-C14:0)  (cytosol)

21. Lysophospholipase L2 (acyltransferase, 2-acyl-glycerophosphoglycerol, n-C14:0) (LPLIPAL2ATG140)
   2-Acyl-sn-glycero-3-phosphoglycerol (n-C14:0) + Phosphatidylglycerol (ditetradecanoyl, n-C14:0) → Glycerophosphoglycerol + Acyl phosphatidylglycerol (n-C14:0)  (cytosol)

22. Glycerophosphodiester phosphodiesterase (Glycerophosphoglycerol) (GPDDA4), EC 3.1.4.46
   H2O + Glycerophosphoglycerol → H+ + Glycerol + Glycerol 3-phosphate  (cytosol)

23. Acyl-phosphate:glycerol-3-phosphate acyltransferase (C14:1) (APG3PAT141)
   Tetradecanoyl-phosphate (n-C14:1) + Glycerol 3-phosphate → H+ + Phosphate + 1-tetradec-7-enoyl-sn-glycerol 3-phosphate  (cytosol)

24. 1-tetradec-7-enoyl-sn-glycerol 3-phosphate O-acyltransferase (n-C14:1) (AGPAT141), EC 2.3.1.51
   Cis-tetradec-7-enoyl-[acyl-carrier protein] (n-C14:1) + 1-tetradec-7-enoyl-sn-glycerol 3-phosphate → ACP + 1,2-ditetradec-7-enoyl-sn-glycerol 3-phosphate  (cytosol)

25. CDP-diacylglycerol synthetase (n-C14:1) (DASYN141), EC 2.7.7.41
   H+ + 1,2-ditetradec-7-enoyl-sn-glycerol 3-phosphate + CTP C9H12N3O14P3 → Diphosphate + CDP-1,2-ditetradec-7-enoylglycerol  (cytosol)

26. CDP-Diacylglycerol pyrophostatase (n-C14:1) (CDAPPA141), EC 3.6.1.26
   H2O + CDP-1,2-ditetradec-7-enoylglycerol → 2 H+ + 1,2-ditetradec-7-enoyl-sn-glycerol 3-phosphate + CMP C9H12N3O8P  (cytosol)

27. Phosphatidate phosphatase (n-C14:1) (PAPA141)
   H2O + 1,2-ditetradec-7-enoyl-sn-glycerol 3-phosphate → 1,2-Diacyl-sn-glycerol (ditetradec-7-enoyl, n-C14:1) + Phosphate  (cytosol)

28. Diacylglycerol kinase (n-C14:1) (DAGK141)
   1,2-Diacyl-sn-glycerol (ditetradec-7-enoyl, n-C14:1) + ATP C10H12N5O13P3 → ADP C10H12N5O10P2 + H+ + 1,2-ditetradec-7-enoyl-sn-glycerol 3-phosphate  (cytosol)

29. Phosphatidylglycerol synthase (n-C14:1) (PGSA141)
   Glycerol 3-phosphate + CDP-1,2-ditetradec-7-enoylglycerol → H+ + CMP C9H12N3O8P + Phosphatidylglycerophosphate (ditetradec-7-enoyl, n-C14:1)  (cytosol)

30. Phosphatidylglycerol phosphate phosphatase (n-C14:1) (PGPP141)
   H2O + Phosphatidylglycerophosphate (ditetradec-7-enoyl, n-C14:1) → Phosphate + Phosphatidylglycerol (ditetradec-7-enoyl, n-C14:1)  (cytosol)

31. Lysophospholipase L2 (acyltransferase, 2-acyl-glycerophosphoethanolamine, n-C14:1) (LPLIPAL2ATE141)
   2-Acyl-sn-glycero-3-phosphoethanolamine (n-C14:1) + Phosphatidylglycerol (ditetradec-7-enoyl, n-C14:1) → Sn-Glycero-3-phosphoethanolamine + Acyl phosphatidylglycerol (n-C14:1)  (cytosol)

32. Lysophospholipase L2 (acyltransferase, 2-acyl-glycerophosphoglycerol, n-C14:1) (LPLIPAL2ATG141)
   2-Acyl-sn-glycero-3-phosphoglycerol (n-C14:1) + Phosphatidylglycerol (ditetradec-7-enoyl, n-C14:1) → Glycerophosphoglycerol + Acyl phosphatidylglycerol (n-C14:1)  (cytosol)

33. Phosphatidylserine syntase (n-C14:1) (PSSA141)
   CDP-1,2-ditetradec-7-enoylglycerol + ser-L → H+ + CMP C9H12N3O8P + Phosphatidylserine (ditetradec-7-enoyl, n-C14:1)  (cytosol)

34. Phosphatidylserine decarboxylase (n-C14:1) (PSD141)
   H+ + Phosphatidylserine (ditetradec-7-enoyl, n-C14:1) → Phosphatidylethanolamine (ditetradec-7-enoyl, n-C14:1) + CO2  (cytosol)

35. Acyl-phosphate:glycerol-3-phosphate acyltransferase (C16:0) (APG3PAT160)
   Hexadecanoyl-phosphate (n-C16:0) + Glycerol 3-phosphate → H+ + Phosphate + 1-hexadecanoyl-sn-glycerol 3-phosphate  (cytosol)

36. 1-hexadecanoyl-sn-glycerol 3-phosphate O-acyltransferase (n-C16:0) (AGPAT160), EC 2.3.1.51
   Palmitoyl-ACP (n-C16:0ACP) + 1-hexadecanoyl-sn-glycerol 3-phosphate → ACP + 1,2-dihexadecanoyl-sn-glycerol 3-phosphate  (cytosol)

37. CDP-diacylglycerol synthetase (n-C16:0) (DASYN160), EC 2.7.7.41
   H+ + 1,2-dihexadecanoyl-sn-glycerol 3-phosphate + CTP C9H12N3O14P3 → Diphosphate + CDP-1,2-dihexadecanoylglycerol  (cytosol)

38. CDP-Diacylglycerol pyrophostatase (n-C16:0) (CDAPPA160), EC 3.6.1.26
   H2O + CDP-1,2-dihexadecanoylglycerol → 2 H+ + 1,2-dihexadecanoyl-sn-glycerol 3-phosphate + CMP C9H12N3O8P  (cytosol)

39. Phosphatidate phosphatase (n-C16:0) (PAPA160), EC 3.1.3.4
   H2O + 1,2-dihexadecanoyl-sn-glycerol 3-phosphate → 1,2-Diacyl-sn-glycerol (dihexadecanoyl, n-C16:0) + Phosphate  (cytosol)

40. Diacylglycerol kinase (n-C16:0) (DAGK160), EC 2.7.1.107
   1,2-Diacyl-sn-glycerol (dihexadecanoyl, n-C16:0) + ATP C10H12N5O13P3 → ADP C10H12N5O10P2 + H+ + 1,2-dihexadecanoyl-sn-glycerol 3-phosphate  (cytosol)

41. Phosphatidylglycerol synthase (n-C16:0) (PGSA160), EC 2.7.8.5
   Glycerol 3-phosphate + CDP-1,2-dihexadecanoylglycerol → H+ + CMP C9H12N3O8P + Phosphatidylglycerophosphate (dihexadecanoyl, n-C16:0)  (cytosol)

42. Phosphatidylglycerol phosphate phosphatase (n-C16:0) (PGPP160), EC 3.1.3.27
   H2O + Phosphatidylglycerophosphate (dihexadecanoyl, n-C16:0) → Phosphate + Phosphatidylglycerol (dihexadecanoyl, n-C16:0)  (cytosol)

43. Lysophospholipase L2 (acyltransferase, 2-acyl-glycerophosphoethanolamine, n-C16:0) (LPLIPAL2ATE160)
   2-Acyl-sn-glycero-3-phosphoethanolamine (n-C16:0) + Phosphatidylglycerol (dihexadecanoyl, n-C16:0) → Sn-Glycero-3-phosphoethanolamine + Acyl phosphatidylglycerol (n-C16:0)  (cytosol)

44. Lysophospholipase L2 (acyltransferase, 2-acyl-glycerophosphoglycerol, n-C16:0) (LPLIPAL2ATG160)
   2-Acyl-sn-glycero-3-phosphoglycerol (n-C16:0) + Phosphatidylglycerol (dihexadecanoyl, n-C16:0) → Glycerophosphoglycerol + Acyl phosphatidylglycerol (n-C16:0)  (cytosol)

45. Phosphatidylserine syntase (n-C16:0) (PSSA160), EC 2.7.8.8
   CDP-1,2-dihexadecanoylglycerol + ser-L → H+ + CMP C9H12N3O8P + Phosphatidylserine (dihexadecanoyl, n-C16:0)  (cytosol)

46. Phosphatidylserine decarboxylase (n-C16:0) (PSD160), EC 4.1.1.65
   H+ + Phosphatidylserine (dihexadecanoyl, n-C16:0) → Phosphatidylethanolamine (dihexadecanoyl, n-C16:0) + CO2  (cytosol)

47. Acyl-phosphate:glycerol-3-phosphate acyltransferase (C16:1) (APG3PAT161)
   Hexadecanoyl-phosphate (n-C16:1) + Glycerol 3-phosphate → H+ + Phosphate + 1-hexadec-9-enoyl-sn-glycerol 3-phosphate  (cytosol)

48. 1-hexadec-7-enoyl-sn-glycerol 3-phosphate O-acyltransferase (n-C16:1) (AGPAT161), EC 2.3.1.51
   Cis-hexadec-9-enoyl-[acyl-carrier protein] (n-C16:1) + 1-hexadec-9-enoyl-sn-glycerol 3-phosphate → ACP + 1,2-dihexadec-9-enoyl-sn-glycerol 3-phosphate  (cytosol)

49. CDP-diacylglycerol synthetase (n-C16:1) (DASYN161), EC 2.7.7.41
   H+ + 1,2-dihexadec-9-enoyl-sn-glycerol 3-phosphate + CTP C9H12N3O14P3 → Diphosphate + CDP-1,2-dihexadec-9-enoylglycerol  (cytosol)

50. CDP-Diacylglycerol pyrophostatase (n-C16:1) (CDAPPA161), EC 3.6.1.26
   H2O + CDP-1,2-dihexadec-9-enoylglycerol → 2 H+ + 1,2-dihexadec-9-enoyl-sn-glycerol 3-phosphate + CMP C9H12N3O8P  (cytosol)

51. Phosphatidate phosphatase (n-C16:1) (PAPA161)
   H2O + 1,2-dihexadec-9-enoyl-sn-glycerol 3-phosphate → 1,2-Diacyl-sn-glycerol (dihexadec-9-enoyl, n-C16:1) + Phosphate  (cytosol)

52. Diacylglycerol kinase (n-C16:1) (DAGK161)
   1,2-Diacyl-sn-glycerol (dihexadec-9-enoyl, n-C16:1) + ATP C10H12N5O13P3 → ADP C10H12N5O10P2 + H+ + 1,2-dihexadec-9-enoyl-sn-glycerol 3-phosphate  (cytosol)

53. Phosphatidylglycerol synthase (n-C16:1) (PGSA161), EC 2.7.8.5
   Glycerol 3-phosphate + CDP-1,2-dihexadec-9-enoylglycerol → H+ + CMP C9H12N3O8P + Phosphatidylglycerophosphate (dihexadec-9-enoyl, n-C16:1)  (cytosol)

54. Phosphatidylglycerol phosphate phosphatase (n-C16:1) (PGPP161), EC 3.1.3.27
   H2O + Phosphatidylglycerophosphate (dihexadec-9-enoyl, n-C16:1) → Phosphate + Phosphatidylglycerol (dihexadec-9-enoyl, n-C16:1)  (cytosol)

55. Cyclopropane fatty acid synthase (Phosphatidylglycerol, n-C16:0) (CFAS160G), EC 2.1.1.79
   Phosphatidylglycerol (dihexadec-9-enoyl, n-C16:1) + 2 S-Adenosyl-L-methionine → 2 H+ + 2 S-Adenosyl-L-homocysteine + Cyclopropane phosphatidylglycerol (dihexadec-9,10-cyclo-anoyl, n-C16:0 cyclo)  (cytosol)

56. Lysophospholipase L2 (acyltransferase, 2-acyl-glycerophosphoethanolamine, n-C16:1) (LPLIPAL2ATE161)
   2-Acyl-sn-glycero-3-phosphoethanolamine (n-C16:1) + Phosphatidylglycerol (dihexadec-9-enoyl, n-C16:1) → Sn-Glycero-3-phosphoethanolamine + Acyl phosphatidylglycerol (n-C16:1)  (cytosol)

57. Lysophospholipase L2 (acyltransferase, 2-acyl-glycerophosphoglycerol, n-C16:1) (LPLIPAL2ATG161)
   2-Acyl-sn-glycero-3-phosphoglycerol (n-C16:1) + Phosphatidylglycerol (dihexadec-9-enoyl, n-C16:1) → Glycerophosphoglycerol + Acyl phosphatidylglycerol (n-C16:1)  (cytosol)

58. Phosphatidylserine syntase (n-C16:1) (PSSA161), EC 2.7.8.8
   CDP-1,2-dihexadec-9-enoylglycerol + ser-L → H+ + CMP C9H12N3O8P + Phosphatidylserine (dihexadec-9-enoyl, n-C16:1)  (cytosol)

59. Phosphatidylserine decarboxylase (n-C16:1) (PSD161), EC 4.1.1.65
   H+ + Phosphatidylserine (dihexadec-9-enoyl, n-C16:1) → Phosphatidylethanolamine (dihexadec-9enoyl, n-C16:1) + CO2  (cytosol)

60. Cyclopropane fatty acid synthase (Phosphatidylethanolamine, n-C16:0) (CFAS160E), EC 2.1.1.79
   Phosphatidylethanolamine (dihexadec-9enoyl, n-C16:1) + 2 S-Adenosyl-L-methionine → 2 H+ + 2 S-Adenosyl-L-homocysteine + Cyclopropane phosphatidylethanolamine (dihexadec-9,10-cyclo-anoyl, n-C16:0 cyclo)  (cytosol)

61. Acyl-phosphate:glycerol-3-phosphate acyltransferase (C18:0) (APG3PAT180)
   Octadecanoyl-phosphate (n-C18:0) + Glycerol 3-phosphate → H+ + Phosphate + 1-octadecanoyl-sn-glycerol 3-phosphate  (cytosol)

62. 1-octadecanoyl-sn-glycerol 3-phosphate O-acyltransferase (n-C18:0) (AGPAT180), EC 2.3.1.51
   Octadecanoyl-ACP (n-C18:0ACP) + 1-octadecanoyl-sn-glycerol 3-phosphate → ACP + 1,2-dioctadecanoyl-sn-glycerol 3-phosphate  (cytosol)

63. CDP-diacylglycerol synthetase (n-C18:0) (DASYN180), EC 2.7.7.41
   H+ + 1,2-dioctadecanoyl-sn-glycerol 3-phosphate + CTP C9H12N3O14P3 → Diphosphate + CDP-1,2-dioctadecanoylglycerol  (cytosol)

64. CDP-Diacylglycerol pyrophostatase (n-C18:0) (CDAPPA180), EC 3.6.1.26
   H2O + CDP-1,2-dioctadecanoylglycerol → 2 H+ + 1,2-dioctadecanoyl-sn-glycerol 3-phosphate + CMP C9H12N3O8P  (cytosol)

65. Phosphatidate phosphatase (n-C18:0) (PAPA180)
   H2O + 1,2-dioctadecanoyl-sn-glycerol 3-phosphate → 1,2-Diacyl-sn-glycerol (dioctadecanoyl, n-C18:0) + Phosphate  (cytosol)

66. Diacylglycerol kinase (n-C18:0) (DAGK180)
   1,2-Diacyl-sn-glycerol (dioctadecanoyl, n-C18:0) + ATP C10H12N5O13P3 → ADP C10H12N5O10P2 + H+ + 1,2-dioctadecanoyl-sn-glycerol 3-phosphate  (cytosol)

67. Phosphatidylglycerol synthase (n-C18:0) (PGSA180), EC 2.7.8.5
   Glycerol 3-phosphate + CDP-1,2-dioctadecanoylglycerol → H+ + CMP C9H12N3O8P + Phosphatidylglycerophosphate (dioctadecanoyl, n-C18:0)  (cytosol)

68. Phosphatidylglycerol phosphate phosphatase (n-C18:0) (PGPP180), EC 3.1.3.27
   H2O + Phosphatidylglycerophosphate (dioctadecanoyl, n-C18:0) → Phosphate + Phosphatidylglycerol (dioctadecanoyl, n-C18:0)  (cytosol)

69. Lysophospholipase L2 (acyltransferase, 2-acyl-glycerophosphoethanolamine, n-C18:0) (LPLIPAL2ATE180)
   2-Acyl-sn-glycero-3-phosphoethanolamine (n-C18:0) + Phosphatidylglycerol (dioctadecanoyl, n-C18:0) → Sn-Glycero-3-phosphoethanolamine + Acyl phosphatidylglycerol (n-C18:0)  (cytosol)

70. Lysophospholipase L2 (acyltransferase, 2-acyl-glycerophosphoglycerol, n-C18:0) (LPLIPAL2ATG180)
   2-Acyl-sn-glycero-3-phosphoglycerol (n-C18:0) + Phosphatidylglycerol (dioctadecanoyl, n-C18:0) → Glycerophosphoglycerol + Acyl phosphatidylglycerol (n-C18:0)  (cytosol)

71. Phosphatidylserine syntase (n-C18:0) (PSSA180), EC 2.7.8.8
   CDP-1,2-dioctadecanoylglycerol + ser-L → H+ + CMP C9H12N3O8P + Phosphatidylserine (dioctadecanoyl, n-C18:0)  (cytosol)

72. Phosphatidylserine decarboxylase (n-C18:0) (PSD180), EC 4.1.1.65
   H+ + Phosphatidylserine (dioctadecanoyl, n-C18:0) → Phosphatidylethanolamine (dioctadecanoyl, n-C18:0) + CO2  (cytosol)

73. Acyl-phosphate:glycerol-3-phosphate acyltransferase (C18:1) (APG3PAT181)
   Octadecanoyl-phosphate (n-C18:1) + Glycerol 3-phosphate → H+ + Phosphate + 1-octadec-11-enoyl-sn-glycerol 3-phosphate  (cytosol)

74. 1-octadec-7-enoyl-sn-glycerol 3-phosphate O-acyltransferase (n-C18:1) (AGPAT181), EC 2.3.1.51
   Cis-octadec-11-enoyl-[acyl-carrier protein] (n-C18:1) + 1-octadec-11-enoyl-sn-glycerol 3-phosphate → ACP + 1,2-dioctadec-11-enoyl-sn-glycerol 3-phosphate  (cytosol)

75. CDP-diacylglycerol synthetase (n-C18:1) (DASYN181), EC 2.7.7.41
   H+ + 1,2-dioctadec-11-enoyl-sn-glycerol 3-phosphate + CTP C9H12N3O14P3 → Diphosphate + CDP-1,2-dioctadec-11-enoylglycerol  (cytosol)

76. CDP-Diacylglycerol pyrophostatase (n-C18:1) (CDAPPA181), EC 3.6.1.26
   H2O + CDP-1,2-dioctadec-11-enoylglycerol → 2 H+ + 1,2-dioctadec-11-enoyl-sn-glycerol 3-phosphate + CMP C9H12N3O8P  (cytosol)

77. Phosphatidate phosphatase (n-C18:1) (PAPA181)
   H2O + 1,2-dioctadec-11-enoyl-sn-glycerol 3-phosphate → 1,2-Diacyl-sn-glycerol (dioctadec-11-enoyl, n-C18:1) + Phosphate  (cytosol)

78. Diacylglycerol kinase (n-C18:1) (DAGK181)
   1,2-Diacyl-sn-glycerol (dioctadec-11-enoyl, n-C18:1) + ATP C10H12N5O13P3 → ADP C10H12N5O10P2 + H+ + 1,2-dioctadec-11-enoyl-sn-glycerol 3-phosphate  (cytosol)

79. Phosphatidylglycerol synthase (n-C18:1) (PGSA181), EC 2.7.8.5
   Glycerol 3-phosphate + CDP-1,2-dioctadec-11-enoylglycerol → H+ + CMP C9H12N3O8P + Phosphatidylglycerophosphate (dioctadec-11-enoyl, n-C18:1)  (cytosol)

80. Phosphatidylglycerol phosphate phosphatase (n-C18:1) (PGPP181), EC 3.1.3.27
   H2O + Phosphatidylglycerophosphate (dioctadec-11-enoyl, n-C18:1) → Phosphate + Phosphatidylglycerol (dioctadec-11-enoyl, n-C18:1)  (cytosol)

81. Cyclopropane fatty acid synthase (Phosphatidylglycerol, n-C18:0) (CFAS180G), EC 2.1.1.79
   Phosphatidylglycerol (dioctadec-11-enoyl, n-C18:1) + 2 S-Adenosyl-L-methionine → 2 H+ + 2 S-Adenosyl-L-homocysteine + Cyclopropane phosphatidylglycerol (dioctadec-11,12-cyclo-anoyl, n-C18:0 cyclo)  (cytosol)

82. Lysophospholipase L2 (acyltransferase, 2-acyl-glycerophosphoethanolamine, n-C18:1) (LPLIPAL2ATE181)
   2-Acyl-sn-glycero-3-phosphoethanolamine (n-C18:1) + Phosphatidylglycerol (dioctadec-11-enoyl, n-C18:1) → Sn-Glycero-3-phosphoethanolamine + Acyl phosphatidylglycerol (n-C18:1)  (cytosol)

83. Lysophospholipase L2 (acyltransferase, 2-acyl-glycerophosphoglycerol, n-C18:1) (LPLIPAL2ATG181)
   2-Acyl-sn-glycero-3-phosphoglycerol (n-C18:1) + Phosphatidylglycerol (dioctadec-11-enoyl, n-C18:1) → Glycerophosphoglycerol + Acyl phosphatidylglycerol (n-C18:1)  (cytosol)

84. Phosphatidylserine syntase (n-C18:1) (PSSA181), EC 2.7.8.8
   CDP-1,2-dioctadec-11-enoylglycerol + ser-L → H+ + CMP C9H12N3O8P + Phosphatidylserine (dioctadec-11-enoyl, n-C18:1)  (cytosol)

85. Phosphatidylserine decarboxylase (n-C18:1) (PSD181), EC 4.1.1.65
   H+ + Phosphatidylserine (dioctadec-11-enoyl, n-C18:1) → Phosphatidylethanolamine (dioctadec-11-enoyl, n-C18:1) + CO2  (cytosol)

86. Cyclopropane fatty acid synthase (Phosphatidylethanolamine, n-C18:0) (CFAS180E), EC 2.1.1.79
   Phosphatidylethanolamine (dioctadec-11-enoyl, n-C18:1) + 2 S-Adenosyl-L-methionine → 2 H+ + 2 S-Adenosyl-L-homocysteine + Cyclopropane phosphatidylethanolamine (dioctadec-11,12-cyclo-anoyl, n-C18:0 cyclo)  (cytosol)

87. Glycerol-3-phosphate acyltransferase (C12:0) (G3PAT120), EC 2.3.1.15
   Dodecanoyl-ACP (n-C12:0ACP) + Glycerol 3-phosphate → ACP + 1-dodecanoyl-sn-glycerol 3-phosphate  (cytosol)

88. Glycerol-3-phosphate acyltransferase (C14:0) (G3PAT140), EC 2.3.1.15
   Myristoyl-ACP (n-C14:0ACP) + Glycerol 3-phosphate → ACP + 1-tetradecanoyl-sn-glycerol 3-phosphate  (cytosol)

89. Glycerol-3-phosphate acyltransferase (C14:1) (G3PAT141), EC 2.3.1.15
   Cis-tetradec-7-enoyl-[acyl-carrier protein] (n-C14:1) + Glycerol 3-phosphate → ACP + 1-tetradec-7-enoyl-sn-glycerol 3-phosphate  (cytosol)

90. Glycerol-3-phosphate acyltransferase (C16:0) (G3PAT160), EC 2.3.1.15
   Palmitoyl-ACP (n-C16:0ACP) + Glycerol 3-phosphate → ACP + 1-hexadecanoyl-sn-glycerol 3-phosphate  (cytosol)

91. Glycerol-3-phosphate acyltransferase (C16:1) (G3PAT161), EC 2.3.1.15
   Cis-hexadec-9-enoyl-[acyl-carrier protein] (n-C16:1) + Glycerol 3-phosphate → ACP + 1-hexadec-9-enoyl-sn-glycerol 3-phosphate  (cytosol)

92. Glycerol-3-phosphate acyltransferase (C18:0) (G3PAT180), EC 2.3.1.15
   Octadecanoyl-ACP (n-C18:0ACP) + Glycerol 3-phosphate → ACP + 1-octadecanoyl-sn-glycerol 3-phosphate  (cytosol)

93. Glycerol-3-phosphate acyltransferase (C18:1) (G3PAT181), EC 2.3.1.15
   Cis-octadec-11-enoyl-[acyl-carrier protein] (n-C18:1) + Glycerol 3-phosphate → ACP + 1-octadec-11-enoyl-sn-glycerol 3-phosphate  (cytosol)

94. Phosphatidylserine syntase (n-C14:0) (PSSA140)
   CDP-1,2-ditetradecanoylglycerol + ser-L → H+ + CMP C9H12N3O8P + Phosphatidylserine (ditetradecanoyl, n-C14:0)  (cytosol)

95. Phosphatidylserine decarboxylase (n-C14:0) (PSD140)
   H+ + Phosphatidylserine (ditetradecanoyl, n-C14:0) → Phosphatidylethanolamine (ditetradecanoyl, n-C14:0) + CO2  (cytosol)

96. Lysophospholipase L2 (acyltransferase, 2-acyl-glycerophosphoglycerol, n-C12:0) (LPLIPAL2ATG120)
   2-Acyl-sn-glycero-3-phosphoglycerol (n-C12:0) + Phosphatidylglycerol (didodecanoyl, n-C12:0) → Glycerophosphoglycerol + Acyl phosphatidylglycerol (n-C12:0)  (cytosol)

97. Phosphatidylserine syntase (n-C12:0) (PSSA120), EC 2.7.8.8
   CDP-1,2-didodecanoylglycerol + ser-L → H+ + CMP C9H12N3O8P + Phosphatidylserine (didodecanoyl, n-C12:0)  (cytosol)

98. Phosphatidylserine decarboxylase (n-C12:0) (PSD120), EC 4.1.1.65
   H+ + Phosphatidylserine (didodecanoyl, n-C12:0) → Phosphatidylethanolamine (didodecanoyl, n-C12:0) + CO2  (cytosol)

99. Acylphosphatase (C12:0) (APH120)
   H2O + Dodecanoly-phosphate (n-C12:0) → 2 H+ + Phosphate + Dodecanoate (n-C12:0)  (cytosol)

100. 2-acyl-glycerophospho-ethanolamine acyltransferase (n-C12:0) (2AGPEAT120)
   ATP C10H12N5O13P3 + 2-Acyl-sn-glycero-3-phosphoethanolamine (n-C12:0) + Dodecanoate (n-C12:0) → AMP C10H12N5O7P + Phosphatidylethanolamine (didodecanoyl, n-C12:0) + Diphosphate  (cytosol)

101. 2-acyl-glycerophospho-glycerol acyltransferase (n-C12:0) (2AGPGAT120)
   ATP C10H12N5O13P3 + Dodecanoate (n-C12:0) + 2-Acyl-sn-glycero-3-phosphoglycerol (n-C12:0) → AMP C10H12N5O7P + Diphosphate + Phosphatidylglycerol (didodecanoyl, n-C12:0)  (cytosol)

102. Acyl-(acyl carrier protein):phosphate acyltransferase (C14:0) (ACPPAT140)
   H+ + Phosphate + Myristoyl-ACP (n-C14:0ACP) → ACP + Tetradecanoyl-phosphate (n-C14:0)  (cytosol)

103. Acylphosphatase (C14:0) (APH140)
   H2O + Tetradecanoyl-phosphate (n-C14:0) → 2 H+ + Phosphate + Tetradecanoate (n-C14:0)  (cytosol)

104. 2-acyl-glycerophospho-ethanolamine acyltransferase (n-C14:0) (2AGPEAT140)
   ATP C10H12N5O13P3 + 2-Acyl-sn-glycero-3-phosphoethanolamine (n-C14:0) + Tetradecanoate (n-C14:0) → AMP C10H12N5O7P + Diphosphate + Phosphatidylethanolamine (ditetradecanoyl, n-C14:0)  (cytosol)

105. 2-acyl-glycerophospho-glycerol acyltransferase (n-C14:0) (2AGPGAT140)
   ATP C10H12N5O13P3 + Tetradecanoate (n-C14:0) + 2-Acyl-sn-glycero-3-phosphoglycerol (n-C14:0) → AMP C10H12N5O7P + Diphosphate + Phosphatidylglycerol (ditetradecanoyl, n-C14:0)  (cytosol)

106. Acyl-(acyl carrier protein):phosphate acyltransferase (C14:1) (ACPPAT141)
   H+ + Phosphate + Cis-tetradec-7-enoyl-[acyl-carrier protein] (n-C14:1) → ACP + Tetradecanoyl-phosphate (n-C14:1)  (cytosol)

107. Acylphosphatase (C14:1) (APH141)
   H2O + Tetradecanoyl-phosphate (n-C14:1) → 2 H+ + Phosphate + Tetradecenoate (n-C14:1)  (cytosol)

108. 2-acyl-glycerophospho-ethanolamine acyltransferase (n-C14:1) (2AGPEAT141)
   ATP C10H12N5O13P3 + 2-Acyl-sn-glycero-3-phosphoethanolamine (n-C14:1) + Tetradecenoate (n-C14:1) → AMP C10H12N5O7P + Diphosphate + Phosphatidylethanolamine (ditetradec-7-enoyl, n-C14:1)  (cytosol)

109. 2-acyl-glycerophospho-glycerol acyltransferase (n-C14:1) (2AGPGAT141)
   ATP C10H12N5O13P3 + Tetradecenoate (n-C14:1) + 2-Acyl-sn-glycero-3-phosphoglycerol (n-C14:1) → AMP C10H12N5O7P + Diphosphate + Phosphatidylglycerol (ditetradec-7-enoyl, n-C14:1)  (cytosol)

110. Acyl-(acyl carrier protein):phosphate acyltransferase (C16:0) (ACPPAT160)
   H+ + Phosphate + Palmitoyl-ACP (n-C16:0ACP) → ACP + Hexadecanoyl-phosphate (n-C16:0)  (cytosol)

111. Acylphosphatase (C16:0) (APH160)
   H2O + Hexadecanoyl-phosphate (n-C16:0) → 2 H+ + Phosphate + Hexadecanoate (n-C16:0)  (cytosol)

112. 2-acyl-glycerophospho-ethanolamine acyltransferase (n-C16:0) (2AGPEAT160), EC 2.3.1.40
   ATP C10H12N5O13P3 + 2-Acyl-sn-glycero-3-phosphoethanolamine (n-C16:0) + Hexadecanoate (n-C16:0) → AMP C10H12N5O7P + Diphosphate + Phosphatidylethanolamine (dihexadecanoyl, n-C16:0)  (cytosol)

113. 2-acyl-glycerophospho-glycerol acyltransferase (n-C16:0) (2AGPGAT160)
   ATP C10H12N5O13P3 + Hexadecanoate (n-C16:0) + 2-Acyl-sn-glycero-3-phosphoglycerol (n-C16:0) → AMP C10H12N5O7P + Diphosphate + Phosphatidylglycerol (dihexadecanoyl, n-C16:0)  (cytosol)

114. Acyl-(acyl carrier protein):phosphate acyltransferase (C16:1) (ACPPAT161)
   H+ + Phosphate + Cis-hexadec-9-enoyl-[acyl-carrier protein] (n-C16:1) → ACP + Hexadecanoyl-phosphate (n-C16:1)  (cytosol)

115. Acylphosphatase (C16:1) (APH161)
   H2O + Hexadecanoyl-phosphate (n-C16:1) → 2 H+ + Phosphate + Hexadecenoate (n-C16:1)  (cytosol)

116. 2-acyl-glycerophospho-ethanolamine acyltransferase (n-C16:1) (2AGPEAT161)
   ATP C10H12N5O13P3 + 2-Acyl-sn-glycero-3-phosphoethanolamine (n-C16:1) + Hexadecenoate (n-C16:1) → AMP C10H12N5O7P + Diphosphate + Phosphatidylethanolamine (dihexadec-9enoyl, n-C16:1)  (cytosol)

117. 2-acyl-glycerophospho-glycerol acyltransferase (n-C16:1) (2AGPGAT161)
   ATP C10H12N5O13P3 + Hexadecenoate (n-C16:1) + 2-Acyl-sn-glycero-3-phosphoglycerol (n-C16:1) → AMP C10H12N5O7P + Diphosphate + Phosphatidylglycerol (dihexadec-9-enoyl, n-C16:1)  (cytosol)

118. Acyl-(acyl carrier protein):phosphate acyltransferase (C18:0) (ACPPAT180)
   H+ + Phosphate + Octadecanoyl-ACP (n-C18:0ACP) → ACP + Octadecanoyl-phosphate (n-C18:0)  (cytosol)

119. Acylphosphatase (C18:0) (APH180)
   H2O + Octadecanoyl-phosphate (n-C18:0) → 2 H+ + Phosphate + Octadecanoate (n-C18:0)  (cytosol)

120. 2-acyl-glycerophospho-ethanolamine acyltransferase (n-C18:0) (2AGPEAT180), EC 2.3.1.40
   ATP C10H12N5O13P3 + 2-Acyl-sn-glycero-3-phosphoethanolamine (n-C18:0) + Octadecanoate (n-C18:0) → AMP C10H12N5O7P + Diphosphate + Phosphatidylethanolamine (dioctadecanoyl, n-C18:0)  (cytosol)

121. 2-acyl-glycerophospho-glycerol acyltransferase (n-C18:0) (2AGPGAT180)
   ATP C10H12N5O13P3 + Octadecanoate (n-C18:0) + 2-Acyl-sn-glycero-3-phosphoglycerol (n-C18:0) → AMP C10H12N5O7P + Diphosphate + Phosphatidylglycerol (dioctadecanoyl, n-C18:0)  (cytosol)

122. Acyl-(acyl carrier protein):phosphate acyltransferase (C18:1) (ACPPAT181)
   H+ + Phosphate + Cis-octadec-11-enoyl-[acyl-carrier protein] (n-C18:1) → ACP + Octadecanoyl-phosphate (n-C18:1)  (cytosol)

123. Acylphosphatase (C18:1) (APH181)
   H2O + Octadecanoyl-phosphate (n-C18:1) → 2 H+ + Phosphate + Octadecenoate (n-C18:1)  (cytosol)

124. 2-acyl-glycerophospho-ethanolamine acyltransferase (n-C18:1) (2AGPEAT181)
   ATP C10H12N5O13P3 + 2-Acyl-sn-glycero-3-phosphoethanolamine (n-C18:1) + Octadecenoate (n-C18:1) → AMP C10H12N5O7P + Diphosphate + Phosphatidylethanolamine (dioctadec-11-enoyl, n-C18:1)  (cytosol)

125. 2-acyl-glycerophospho-glycerol acyltransferase (n-C18:1) (2AGPGAT181)
   ATP C10H12N5O13P3 + Octadecenoate (n-C18:1) + 2-Acyl-sn-glycero-3-phosphoglycerol (n-C18:1) → AMP C10H12N5O7P + Diphosphate + Phosphatidylglycerol (dioctadec-11-enoyl, n-C18:1)  (cytosol)